Membrane Lipid Metabolism in Escherichia coli str. K-12 substr. MG1655
Subsystem of gly_ana (SBRG/MetPath), a genome-scale metabolic model of Escherichia coli str. K-12 substr. MG1655. It holds 41 reactions and 15 genes.

reaction | equation | compartment | EC | gene rule | PMID
Acetyl-CoA acyltransferase (hexadecanoyl-CoA), (r) | 3-Oxooctadecanoyl-CoA + Coenzyme A ⇌ Acetyl-CoA + Palmitoyl-CoA (n-C16:0CoA) | cytosol | - | fadI or fadA | -
Acetyl-CoA C-acetyltransferase | 2 Acetyl-CoA ⇌ Acetoacetyl-CoA + Coenzyme A | cytosol | 2.3.1.9 | atoB or fadI or fadA | -
3-hydroxyacyl-CoA dehydrogenase (acetoacetyl-CoA) | Acetoacetyl-CoA + H+ + Nicotinamide adenine dinucleotide - reduced ⇌ (S)-3-Hydroxybutanoyl-CoA + Nicotinamide adenine dinucleotide | cytosol | 1.1.1.35 | fadB or fadJ | -
3-hydroxyacyl-CoA dehydratase (3-hydroxybutanoyl-CoA) | (S)-3-Hydroxybutanoyl-CoA ⇌ Crotonoyl-CoA + H2O | cytosol | 4.2.1.150, 4.2.1.17, 4.2.1.55 | fadB or fadJ | -
Acyl-CoA dehydrogenase (butanoyl-CoA) | Butanoyl-CoA + Flavin adenine dinucleotide oxidized ⇌ Crotonoyl-CoA + Flavin adenine dinucleotide reduced | cytosol | 1.3.3.6, 1.3.8.1, 1.3.8.7 | fadE | -
Acetyl-CoA C-acyltransferase (butanoyl-CoA) (r) | Acetyl-CoA + Butanoyl-CoA ⇌ 3-Oxohexanoyl-CoA + Coenzyme A | cytosol | 2.3.1.16, 2.3.1.9 | fadI or fadA | -
3-hydroxyacyl-CoA dehydrogenase (3-oxohexanoyl-CoA) | 3-Oxohexanoyl-CoA + H+ + Nicotinamide adenine dinucleotide - reduced ⇌ (S)-3-Hydroxyhexanoyl-CoA + Nicotinamide adenine dinucleotide | cytosol | 1.1.1.211, 1.1.1.35 | fadB or fadJ | -
3-hydroxyacyl-CoA dehydratase (3-hydroxyhexanoyl-CoA) | (S)-3-Hydroxyhexanoyl-CoA ⇌ H2O + Trans-Hex-2-enoyl-CoA | cytosol | 4.2.1.17, 4.2.1.74 | fadB or fadJ | -
Acyl-CoA dehydrogenase (hexanoyl-CoA) | Flavin adenine dinucleotide oxidized + Hexanoyl-CoA (n-C6:0CoA) ⇌ Flavin adenine dinucleotide reduced + Trans-Hex-2-enoyl-CoA | cytosol | 1.3.99.3 | fadE | -
Acetyl-CoA C-acyltransferase (hexanoyl-CoA) (r) | Acetyl-CoA + Hexanoyl-CoA (n-C6:0CoA) ⇌ 3-Oxooctanoyl-CoA + Coenzyme A | cytosol | 2.3.1.9 | fadI or fadA | -
3-hydroxyacyl-CoA dehydrogenase (3-oxooctanoyl-CoA) | 3-Oxooctanoyl-CoA + H+ + Nicotinamide adenine dinucleotide - reduced ⇌ (S)-3-Hydroxyoctanoyl-CoA + Nicotinamide adenine dinucleotide | cytosol | 1.1.1.211, 1.1.1.35 | fadB or fadJ | -
3-hydroxyacyl-CoA dehydratase (3-hydroxyoctanoyl-CoA) | (S)-3-Hydroxyoctanoyl-CoA ⇌ H2O + Trans-Oct-2-enoyl-CoA | cytosol | 4.2.1.17, 4.2.1.74 | fadB or fadJ | -
Acyl-CoA dehydrogenase (octanoyl-CoA) | Flavin adenine dinucleotide oxidized + Octanoyl-CoA (n-C8:0CoA) ⇌ Flavin adenine dinucleotide reduced + Trans-Oct-2-enoyl-CoA | cytosol | 1.3.3.6, 1.3.8.7, 1.3.8.8 | fadE | -
Acetyl-CoA C-acyltransferase (octanoyl-CoA) (r) | Acetyl-CoA + Octanoyl-CoA (n-C8:0CoA) ⇌ 3-Oxodecanoyl-CoA + Coenzyme A | cytosol | 2.3.1.16, 2.3.1.9 | fadI or fadA | -
3-hydroxyacyl-CoA dehydrogenase (3-oxodecanoyl-CoA) | 3-Oxodecanoyl-CoA + H+ + Nicotinamide adenine dinucleotide - reduced ⇌ (S)-3-Hydroxydecanoyl-CoA + Nicotinamide adenine dinucleotide | cytosol | 1.1.1.211, 1.1.1.35 | fadB or fadJ | -
3-hydroxyacyl-CoA dehydratase (3-hydroxydecanoyl-CoA) | (S)-3-Hydroxydecanoyl-CoA ⇌ Trans-Dec-2-enoyl-CoA + H2O | cytosol | 4.2.1.17, 4.2.1.74 | fadB or fadJ | -
Acyl-CoA dehydrogenase (decanoyl-CoA) | Decanoyl-CoA (n-C10:0CoA) + Flavin adenine dinucleotide oxidized ⇌ Trans-Dec-2-enoyl-CoA + Flavin adenine dinucleotide reduced | cytosol | 1.3.99.3 | fadE | -
Acetyl-CoA C-acyltransferase (decanoyl-CoA) (r) | Acetyl-CoA + Decanoyl-CoA (n-C10:0CoA) ⇌ 3-Oxododecanoyl-CoA + Coenzyme A | cytosol | 2.3.1.9 | fadI or fadA | -
3-hydroxyacyl-CoA dehydrogenase (3-oxododecanoyl-CoA) | 3-Oxododecanoyl-CoA + H+ + Nicotinamide adenine dinucleotide - reduced ⇌ (S)-3-Hydroxydodecanoyl-CoA + Nicotinamide adenine dinucleotide | cytosol | 1.1.1.211, 1.1.1.35 | fadB or fadJ | -
3-hydroxyacyl-CoA dehydratase (3-hydroxydodecanoyl-CoA) | (S)-3-Hydroxydodecanoyl-CoA ⇌ Trans-Dodec-2-enoyl-CoA + H2O | cytosol | 4.2.1.17, 4.2.1.74 | fadB or fadJ | -
Acyl-CoA dehydrogenase (dodecanoyl-CoA) | Dodecanoyl-CoA (n-C12:0CoA) + Flavin adenine dinucleotide oxidized ⇌ Trans-Dodec-2-enoyl-CoA + Flavin adenine dinucleotide reduced | cytosol | 1.3.3.6, 1.3.8.7, 1.3.8.8 | fadE | -
Acetyl-CoA C-acyltransferase (dodecanoyl-CoA) (r) | Acetyl-CoA + Dodecanoyl-CoA (n-C12:0CoA) ⇌ 3-Oxotetradecanoyl-CoA + Coenzyme A | cytosol | 2.3.1.16, 2.3.1.9 | fadI or fadA | -
3-hydroxyacyl-CoA dehydrogenase (3-oxotetradecanoyl-CoA) | 3-Oxotetradecanoyl-CoA + H+ + Nicotinamide adenine dinucleotide - reduced ⇌ (S)-3-Hydroxytetradecanoyl-CoA + Nicotinamide adenine dinucleotide | cytosol | 1.1.1.211, 1.1.1.35 | fadB or fadJ | -
3-hydroxyacyl-CoA dehydratase (3-hydroxytetradecanoyl-CoA) | (S)-3-Hydroxytetradecanoyl-CoA ⇌ H2O + Trans-Tetradec-2-enoyl-CoA | cytosol | 4.2.1.17, 4.2.1.74 | fadB or fadJ | -
Acyl-CoA dehydrogenase (tetradecanoyl-CoA) | Flavin adenine dinucleotide oxidized + Tetradecanoyl-CoA (n-C14:0CoA) ⇌ Flavin adenine dinucleotide reduced + Trans-Tetradec-2-enoyl-CoA | cytosol | 1.3.3.6, 1.3.8.7, 1.3.8.8 | fadE | -
3-cis-2-trans-enoyl-CoA isomerase | Tetradecenoyl-CoA (n-C14:1CoA) ⇌ Trans-Tetradec-2-enoyl-CoA | cytosol | 5.3.3.8 | fadB | -
Acetyl-CoA C-acyltransferase (tetradecanoyl-CoA) (r) | Acetyl-CoA + Tetradecanoyl-CoA (n-C14:0CoA) ⇌ 3-Oxohexadecanoyl-CoA + Coenzyme A | cytosol | 2.3.1.155, 2.3.1.16, 2.3.1.9 | fadI or fadA | -
3-hydroxyacyl-CoA dehydrogenase (3-oxohexadecanoyl-CoA) | 3-Oxohexadecanoyl-CoA + H+ + Nicotinamide adenine dinucleotide - reduced ⇌ (S)-3-Hydroxyhexadecanoyl-CoA + Nicotinamide adenine dinucleotide | cytosol | 1.1.1.211, 1.1.1.35 | fadB or fadJ | -
3-hydroxyacyl-CoA dehydratase (3-hydroxyhexadecanoyl-CoA) | (S)-3-Hydroxyhexadecanoyl-CoA ⇌ H2O + Trans-Hexadec-2-enoyl-CoA | cytosol | 4.2.1.17, 4.2.1.74 | fadB or fadJ | -
Acyl-CoA dehydrogenase (hexadecanoyl-CoA) | Flavin adenine dinucleotide oxidized + Palmitoyl-CoA (n-C16:0CoA) ⇌ Flavin adenine dinucleotide reduced + Trans-Hexadec-2-enoyl-CoA | cytosol | 1.3.3.6, 1.3.8.7, 1.3.8.8 | fadE | -
3-cis-2-trans-enoyl-CoA isomerase | Hexadecenoyl-CoA (n-C16:1CoA) ⇌ Trans-Hexadec-2-enoyl-CoA | cytosol | 5.3.3.8 | fadB | -
Acetyl-CoA carboxylase | Acetyl-CoA + ATP + Bicarbonate → ADP + H+ + Malonyl-CoA + Phosphate | cytosol | 6.4.1.2 | accA and accD and accB and accC | -
Malonyl-CoA-ACP transacylase | Acyl carrier protein + Malonyl-CoA ⇌ Coenzyme A + Malonyl-[acyl-carrier protein] | cytosol | 2.3.1.-, 2.3.1.0, 2.3.1.39 | acpP and fabD | -
Beta-ketoacyl-ACP synthase | Acetyl-ACP + H+ + Malonyl-[acyl-carrier protein] → Acyl carrier protein + Acetoacetyl-ACP + CO2 | cytosol | 2.3.1.-, 2.3.1.179, 2.3.1.180 | fabB or fabF | -
Acetyl-CoA ACP transacylase | Acyl carrier protein + Acetyl-CoA ⇌ Acetyl-ACP + Coenzyme A | cytosol | 2.3.1.-, 2.3.1.179, 2.3.1.180 | acpP and fabH | -
Beta-ketoacyl-ACP synthase (2) | Acetyl-CoA + H+ + Malonyl-[acyl-carrier protein] → Acetoacetyl-ACP + CO2 + Coenzyme A | cytosol | 2.3.1.180 | fabH | -
Malonyl-ACP decarboxylase | H+ + Malonyl-[acyl-carrier protein] → Acetyl-ACP + CO2 | cytosol | 2.3.1, 4.1.1.87 | fabB | -
Acyl-CoA dehydrogenase (octadecanoyl-CoA) | Flavin adenine dinucleotide oxidized + Stearoyl-CoA (n-C18:0CoA) ⇌ Flavin adenine dinucleotide reduced + Trans-Octadec-2-enoyl-CoA | cytosol | - | fadE | -
3-cis-2-trans-enoyl-CoA isomerase | Octadecenoyl-CoA (n-C18:1CoA) ⇌ Trans-Octadec-2-enoyl-CoA | cytosol | 5.3.3.8 | fadB | -
3-hydroxyacyl-CoA dehydratase (3-hydroxyoctadecanoyl-CoA) | (S)-3-Hydroxyoctadecanoyl-CoA ⇌ H2O + Trans-Octadec-2-enoyl-CoA | cytosol | 4.2.1.134, 4.2.1.17 | fadB or fadJ | -
3-hydroxyacyl-CoA dehydrogenase (3-oxooctadecanoyl-CoA), peroxisomal | 3-Oxooctadecanoyl-CoA + H+ + Nicotinamide adenine dinucleotide - reduced ⇌ (S)-3-Hydroxyoctadecanoyl-CoA + Nicotinamide adenine dinucleotide | cytosol | 1.1.1.35 | fadB or fadJ | -